One subsystem of BiGGr 562_19193, a genome-scale metabolic model of Escherichia coli (genome 562.19193): 38 reactions and 39 genes.
The model file names no subsystems; reactions are grouped by the subsystem or pathway that their identifiers have in BiGG, VMH, KEGG or MetaCyc, so a group may be only a fragment of its pathway.

- N(2)-acetyl-L-ornithine + H2O -> acetate + L-ornithinium(1+) in the cytosol. acetylornithine deacetylase (EC 3.5.1.14, 3.5.1.16), encoded by JJELMMLE_04345.
- carbamoyl phosphate(2-) + L-ornithinium(1+) <-> L-citrulline + hydron + phosphate in the cytosol. ornithine carbamoyltransferase, encoded by JJELMMLE_04679 or JJELMMLE_04679.
- L-aspartate(1-) + ATP(4-) + L-citrulline -> adenosine 5'-monophosphate(2-) + (N(omega)-L-arginino)succinate(1-) + hydron + diphosphate(3-) in the cytosol. argininosuccinate synthase (EC 6.3.4.5), encoded by JJELMMLE_03540.
- (N(omega)-L-arginino)succinate(1-) <-> L-argininium(1+) + fumarate(2-) in the cytosol. argininosuccinate lyase (EC 4.3.2.1), encoded by JJELMMLE_04348.
- L-argininium(1+) + hydron -> agmatinium(2+) + CO2 in the cytosol. arginine decarboxylase (EC 4.1.1.19), encoded by JJELMMLE_04511.
- agmatinium(2+) + H2O -> 1,4-butanediammonium + carbamimidic acid in the cytosol. agmatinase (EC 3.5.3.11), encoded by JJELMMLE_03199.
- 2-oxoglutarate(2-) + 1,4-butanediammonium -> 4-ammoniobutanal + L-glutamate(1-) in the cytosol. Putrescine Transaminase (EC 2.6.1.29, 2.6.1.82), encoded by JJELMMLE_03440.
- 4-ammoniobutanal + H2O + NAD(1-) -> gamma-aminobutyric acid + 2 hydron + NADH(2-) in the cytosol. Aminobutyraldehyde dehydrogenase (EC 1.2.1.-, 1.2.1.19, 1.2.1.3), encoded by JJELMMLE_01517.
- gamma-aminobutyric acid + 2-oxoglutarate(2-) -> L-glutamate(1-) + 4-oxobutanoate in the cytosol. 4-aminobutyrate transaminase (EC 2.6.1.19), encoded by JJELMMLE_02883 or JJELMMLE_01393.
- N(2)-acetyl-L-ornithine + 2-oxoglutarate(2-) <-> 2-acetamido-5-oxopentanoate + L-glutamate(1-) in the cytosol. acetylornithine transaminase (EC 2.6.1.11), encoded by JJELMMLE_01856 or JJELMMLE_03710 or JJELMMLE_02883 or JJELMMLE_01393.
- 2-acetamido-5-oxopentanoate + NADP(3-) + phosphate <-> N-acetyl-L-gamma-glutamyl phosphate(3-) + hydron + NADPH(4-) in the cytosol. N-acetyl-g-glutamyl-phosphate reductase (EC 1.2.1.38), encoded by JJELMMLE_04346.
- L-gamma-glutamyl phosphate(2-) + hydron + NADPH(4-) -> L-glutamic 5-semialdehyde zwitterion + NADP(3-) + phosphate in the cytosol. glutamate-5-semialdehyde dehydrogenase (EC 1.2.1.41), encoded by JJELMMLE_00269.
- L-glutamic 5-semialdehyde zwitterion -> (S)-1-pyrroline-5-carboxylate + H2O + hydron in the cytosol. L-glutamate 5-semialdehyde dehydratase (spontaneous), spontaneous (no gene).
- (S)-S-adenosyl-L-methionine + hydron -> S-adenosylmethioninaminium + CO2 in the cytosol. adenosylmethionine decarboxylase (EC 4.1.1.50), encoded by JJELMMLE_00116.
- S-adenosylmethioninaminium + 1,4-butanediammonium -> 5'-S-methyl-5'-thioadenosine + hydron + spermidine(3+) in the cytosol. spermidine synthase (EC 2.5.1.16), encoded by JJELMMLE_00117.
- 5'-S-methyl-5'-thioadenosine + H2O -> S-methyl-5-thio-D-ribofuranose + adenine in the cytosol. methylthioadenosine nucleosidase (EC 3.2.2.16, 3.2.2.9), encoded by JJELMMLE_00157.
- (S)-1-pyrroline-5-carboxylate + 2 hydron + NADPH(4-) -> NADP(3-) + L-proline in the cytosol. pyrroline-5-carboxylate reductase (EC 1.5.1.2), encoded by JJELMMLE_00390.
- H2O + NADP(3-) + 4-oxobutanoate -> 2 hydron + NADPH(4-) + succinate(2-) in the cytosol. succinate-semialdehyde dehydrogenase (NADP) (EC 1.2.1.16, 1.2.1.79), encoded by JJELMMLE_01644 or JJELMMLE_02882.
- 2 H2O + 2 hydron + N(2)-(3-carboxylatopropionyl)-L-arginine(1-) -> CO2 + 2 ammonium + N(2)-succinyl-L-ornithinate(1-) in the cytosol. Succinylarginine dihydrolase (EC 3.5.3.23), encoded by JJELMMLE_01853.
- 2-oxoglutarate(2-) + N(2)-succinyl-L-ornithinate(1-) -> L-glutamate(1-) + N-succinyl-L-glutamic 5-semialdehyde(2-) in the cytosol. Succinylornithine transaminase (EC 2.6.1.81), encoded by JJELMMLE_01856.
- ATP(4-) + L-glutamate(1-) -> ADP(3-) + L-gamma-glutamyl phosphate(2-) in the cytosol. glutamate 5-kinase (EC 2.7.2.11), encoded by JJELMMLE_00268.
- acetyl-CoA(4-) + L-glutamate(1-) -> N-acetyl-L-glutamate(2-) + coenzyme A(4-) + hydron in the cytosol. N-acetylglutamate synthase (EC 2.3.1.1), encoded by JJELMMLE_03064.
- N-acetyl-L-glutamate(2-) + ATP(4-) -> N-acetyl-L-gamma-glutamyl phosphate(3-) + ADP(3-) in the cytosol. acetylglutamate kinase (EC 2.7.2.8), encoded by JJELMMLE_04347.
- hydron + L-ornithinium(1+) -> CO2 + 1,4-butanediammonium in the cytosol. Ornithine Decarboxylase (EC 4.1.1.17), encoded by JJELMMLE_03229 or JJELMMLE_00741.
- H2O + NAD(1-) + N-succinyl-L-glutamic 5-semialdehyde(2-) -> 2 hydron + NADH(2-) + N-(3-carboxylatopropanoyl)-L-glutamate(3-) in the cytosol. Succinylglutamic semialdehyde dehydrogenase (EC 1.2.1.71), encoded by JJELMMLE_01854.
- H2O + N-(3-carboxylatopropanoyl)-L-glutamate(3-) -> L-glutamate(1-) + succinate(2-) in the cytosol. Succinylglutamate desuccinylase (EC 3.5.1.96), encoded by JJELMMLE_01852.
- L-proline + ubiquinone-8 -> (S)-1-pyrroline-5-carboxylate + hydron + ubiquinol-8 in the cytosol. Proline dehydrogenase (q8), encoded by JJELMMLE_01072.
- (S)-1-pyrroline-5-carboxylate + 2 H2O + NAD(1-) -> L-glutamate(1-) + hydron + NADH(2-) in the cytosol. 1-pyrroline-5-carboxylate dehydrogenase (EC 1.2.1.88, 1.5.1.12), encoded by JJELMMLE_01072.
- ATP(4-) + glutathionate(1-) + spermidine(3+) -> ADP(3-) + glutathionylspermidinium(2+) + hydron + phosphate in the cytosol. Glutathionylspermidine synthetase (EC 6.3.1.8, 6.3.1.9), encoded by JJELMMLE_03339.
- glutathionylspermidinium(2+) + H2O -> glutathionate(1-) + spermidine(3+) in the cytosol. Glutathionylspermidine amidase (EC 3.5.1.-, 3.5.1.78), encoded by JJELMMLE_03339.
- acetyl-CoA(4-) + spermidine(3+) -> N(1)-acetylspermidinium(2+) + coenzyme A(4-) + hydron in the cytosol. Spermidine acetyltransferase (EC 2.3.1.57), encoded by JJELMMLE_01691.
- acetyl-CoA(4-) + spermidine(3+) -> coenzyme A(4-) + hydron + N(8)-acetylspermidinium(2+) in the cytosol. Spermidine acetyltransferase (N8) (EC 2.3.1.57, 2.6.1.29), encoded by JJELMMLE_01691.
- cadaverine(2+) + S-adenosylmethioninaminium -> 5'-S-methyl-5'-thioadenosine + hydron + aminopropylcadaverine(3+) in the cytosol. aminopropylcadaverine synthase (EC 2.5.1, 2.5.1.16), encoded by JJELMMLE_00117.
- H2O + NAD(1-) + 4-oxobutanoate -> 2 hydron + NADH(2-) + succinate(2-) in the cytosol. succinate-semialdehyde dehydrogenase (NAD) (EC 1.2.1.16, 1.2.1.24), encoded by JJELMMLE_01644.
- L-argininium(1+) + succinyl-CoA(5-) -> coenzyme A(4-) + hydron + N(2)-(3-carboxylatopropionyl)-L-arginine(1-) in the cytosol. Arginine succinyltransferase (EC 2.3.1.109), encoded by JJELMMLE_01855.
- 2 ATP(4-) + L-glutamine + H2O + hydrogencarbonate -> 2 ADP(3-) + carbamoyl phosphate(2-) + L-glutamate(1-) + 2 hydron + phosphate in the cytosol. carbamoyl-phosphate synthase (glutamine-hydrolysing) (EC 6.3.5.5), encoded by JJELMMLE_00030 and JJELMMLE_00031.
- L-argininium(1+) + hydron -> agmatinium(2+) + CO2 in the periplasm. arginine decarboxylase (EC 4.1.1.19), encoded by JJELMMLE_03201.
- H2O + L-prolinylglycine zwitterion -> glycine + L-proline in the cytosol. aminopeptidase (pro-gly), encoded by JJELMMLE_02720 or JJELMMLE_00991 or JJELMMLE_04685 or JJELMMLE_00263.

Subsystem: Arginine and proline metabolism